One subsystem of AGORA2 Helicobacter pylori Shi112, a genome-scale metabolic model of Helicobacter pylori Shi112, version 2.01: 3 reactions and 4 genes.
Reactions are grouped by the subsystem they have in other AGORA2 strains.

1. Aminobutyraldehyde Dehydrogenase, EC 1.2.1.-, 1.2.1.19, 1.2.1.3
   4-Aminobutanal + H2O + NAD+ -> 4-Aminobutanoate + 2 H+ + NADH  (cytoplasm)
   Genes: WP_000860923.1 or HPSH112_RS05835

2. Aspartate 1-Decarboxylase, EC 4.1.1.11, 4.1.1.15
   L-aspartate + H+ -> beta-alanine + CO2  (cytoplasm)
   Genes: 1163740.3.35.peg

3. beta-Alanyl-N(pai)-methyl-L-histidine hydrolase
   Anserine + H2O <-> 3-Methylhistidine + beta-alanine  (cytoplasm)
   Genes: HPSH112_RS02280

Genes: WP_000860923.1, HPSH112_RS05835, 1163740.3.35.peg, HPSH112_RS02280

Subsystem: Beta-alanine metabolism